AGORA2 Streptococcus agalactiae BSU442: Methionine and cysteine metabolism
Organism: Streptococcus agalactiae BSU442
24 reactions and 30 genes.

- Acetyl-CoA + L-homoserine <-> O-Acetyl-L-homoserine + CoA in the cytosol. homoserine O-trans-acetylase (EC 2.3.1.31), no gene assigned.
- O-Acetyl-L-homoserine + Reduced thioredoxin + thiosulfate(2-) <-> Acetate + H+ + L-homocysteine + Sulfite + Oxidized thioredoxin in the cytosol. O-Acetyl-L-homoserine acetate-lyase (EC 2.5.1.49), no gene assigned.
- O-Acetyl-L-serine + Reduced thioredoxin + thiosulfate(2-) <-> Acetate + L-cysteine + H+ + Sulfite + Oxidized thioredoxin in the cytosol. cysteine synthase (Thiosulfate) (EC 2.5.1.47), encoded by SAG0097_RS120060.
- L-cysteine + H2O -> Hydrogen sulfide + Ammonium + Pyruvate in the cytosol. Cysteine Desulfhydrase (EC 4.4.1.1), encoded by WP_000568323.1 or SAG0097_RS117140.
- O-Acetyl-L-serine + Hydrogen sulfide -> Acetate + L-cysteine + H+ in the cytosol. cysteine synthase (EC 2.5.1.47), encoded by 1154826.3.307_5.peg.
- 3-Sulfolactate <-> H+ + Pyruvate + Sulfite in the cytosol. 3-sulfolactate bisulfite-lyase, encoded by SAG0097_RS118475 or gloA [WP_001116199.1].
- 3-mercaptopyruvate + Sulfite -> Pyruvate + thiosulfate(2-) in the cytosol. 3-Mercaptopyruvate:Cyanide Sulfurtransferase (EC 2.8.1.2), encoded by SAG0097_RS120910 or WP_000009965.1.
- L-Methionine Sulfoxide + Reduced thioredoxin <-> H2O + L-methionine + Oxidized thioredoxin in the cytosol. L-methionine-S-oxide reductase, reversible (EC 1.8.4.13, 1.8.4.14), encoded by SAG0097_RS118345.
- ATP + H2O + L-methionine -> S-Adenosyl-L-methionine + phosphate + Diphosphate in the cytosol. Methionine Adenosyltransferase (EC 2.5.1.6), encoded by SAG0097_RS120385.
- 5 Methyltetrahydropteroyltri L glutamate + S-Adenosyl-L-homocysteine + H+ <-> S-Adenosyl-L-methionine + Tetrahydropteroyltri L glutamate in the cytosol. Methyltransferase (EC 2.1.1.-), encoded by WP_000241576.1 or SAG0097_RS120185.
- 3 S-Adenosyl-L-methionine <-> 3 5-Methylthioadenosine + 4 H+ + Nicotianamine in the cytosol. S-adenosyl-L-methionine:S-adenosyl-L-methionine 3-amino-3-carboxypropyltransferase, encoded by SAG0097_RS120060.
- S-Adenosyl-L-methionine + L-homocysteine -> S-Adenosyl-L-homocysteine + H+ + L-methionine in the cytosol. homocysteine S-methyltransferase (EC 2.1.1.10), encoded by 1154826.3.1910.peg.
- S-Adenosyl-L-homocysteine + H2O <-> Adenosine + L-homocysteine in the cytosol. Adenosylhomocysteinase (EC 3.3.1.1), encoded by WP_000128167.1 or SAG0097_RS112485 or WP_000158743.1.
- L-homocysteine + L-serine -> L-cystathionine + H2O in the cytosol. Cystathionine Beta-Synthase (EC 4.2.1.22), encoded by 1154826.3.307_5.peg.
- L-cystathionine + H2O -> L-homocysteine + Ammonium + Pyruvate in the cytosol. cystathionine b-lyase (EC 4.4.1.8), encoded by 1154826.3.910_18.peg.
- L-homocysteine + S-Methyl-L-methionine -> H+ + 2 L-methionine in the cytosol. Homocysteine Methyltransferase (EC 2.1.1.10), encoded by WP_000532330.1 or SAG0097_RS112200.
- 5-Methyltetrahydrofolate + L-homocysteine <-> H+ + L-methionine + 5,6,7,8-Tetrahydrofolate in the cytosol. 5-MethyltetrahydrofolateL-homocysteine S-methyltransferase (EC 2.1.1.13), no gene assigned.
- 5 Methyltetrahydropteroyltri L glutamate + L-homocysteine -> L-methionine + Tetrahydropteroyltri L glutamate in the cytosol. 5 methyltetrahydropteroyltriglutamate homocysteine S methyltransferase (EC 2.1.1.14), encoded by 1154826.3.285_18.peg.
- S-Adenosyl-L-homocysteine + H2O <-> Adenine + S-Ribosyl-L-homocysteine in the cytosol. S-adenosylhomocysteine nucleosidase reversible (EC 3.2.2.9), encoded by SAG0097_RS118240 and SAG0097_RS118240.
- S-Ribosyl-L-homocysteine -> 4,5-dihydroxy-2,3-pentanedione + L-homocysteine in the cytosol. S-ribosylhomocysteine cleavage enzyme (EC 4.4.1.21), encoded by SAG0097_RS119925 or WP_000159885.1.
- 3-Mercaptolactate + NAD+ <-> H+ + 3-mercaptopyruvate + NADH in the cytosol. 3-Mercaptolactate:NAD+ Oxidoreductase (EC 1.1.1.27), encoded by QOR44_RS04470 [WP_000127487.1] or WP_000197054.1 or SAG0097_RS120630 or SAG0097_RS113830.
- hydrogen cyanide + 3-mercaptopyruvate -> H+ + Pyruvate + thiocyanate in the cytosol. 3-Mercaptopyruvate Sulfurtransferase (EC 2.8.1.2), encoded by SAG0097_RS120910 or WP_000009965.1.
- Acetyl-CoA + L-serine -> O-Acetyl-L-serine + CoA in the cytosol. Serine acetyltransferase (EC 2.3.1.30), encoded by 1154826.3.1082_1.peg.
- L-serine -> Ammonium + Pyruvate in the cytosol. L-Serine Ammonia-Lyase Ec:4.3.1.17, encoded by SAG0097_RS115195 and SAG0097_RS115190.